One subsystem of Ectocarpus_Saccharina_orthofinder (natJimenez/eukaryo_methods), a genome-scale metabolic model of an organism or community that the file does not name: 3 reactions and 1 gene.

1. RXN-7811
   dimethylallyl diphosphate + phlorisovalerophenone -> diphosphate + 4-prenylphlorisovalerophenone + H+  (cytosol)
   Genes: CBN75619.1

2. RXN-7810
   dimethylallyl diphosphate + 4-prenylphlorisovalerophenone -> diphosphate + deoxyhumulone  (cytosol)
   Genes: CBN75619.1

3. RXN-7813
   dimethylallyl diphosphate + 4-prenylphlorisobutyrophenone -> diphosphate + deoxycohumulone  (cytosol)
   Genes: CBN75619.1

Subsystem: hyperforin and adhyperforin biosynthesis